rk_C_griseus (natJimenez/eukaryo_methods), a genome-scale metabolic model of an organism or community that the file does not name: subsystems with one or two reactions
The model file names no subsystems; reactions are grouped by the subsystem or pathway that their identifiers have in BiGG, VMH, KEGG or MetaCyc, so a group may be only a fragment of its pathway.

1. pyruvate:NAD+ 2-oxidoreductase (CoA-acetylating);, EC 1.2.1.104
   NAD+ + CoA + Pyruvate ⇌ NADH + CO2 + Acetyl-CoA + H+  (system)
   Genes: EGV98459.1 or EGV92982.1 or EGV93120.1 or EGW03817.1 or EGV94208.1
   Note: Included by getKEGGModelForOrganism (using HMMs)
Subsystem: pyruvate fermentation to acetate and lactate I

1. D-Glucose-6-phosphate phosphohydrolase, EC 3.1.3.9, 3.1.3.58
   H2O + D-Glucose 6-phosphate ⇌ Orthophosphate + D-Glucose  (system)
   Genes: EGW08068.1 or EGW08171.1 or EGV95638.1
   Note: Included by getKEGGModelForOrganism (using HMMs)
Subsystem: gluconeogenesis III

1. GTP 7,8-8,9-dihydrolase, EC 3.5.4.16
   H2O + GTP → Formate + 7,8-Dihydroneopterin 3'-triphosphate  (system)
   Genes: EGW09436.1
   Note: Included by getKEGGModelForOrganism (using HMMs)
Subsystem: superpathway of chorismate metabolism

1. D-glucose-6-phosphate:NADP+ 1-oxidoreductase, EC 1.1.1.49, 1.1.1.363
   NADP+ + D-Glucose 6-phosphate ⇌ NADPH + H+ + D-Glucono-1,5-lactone 6-phosphate  (system)
   Genes: EGW11380.1
   Note: Included by getKEGGModelForOrganism (using HMMs)
Subsystem: pentose phosphate pathway (oxidative branch) I

1. Propanoate:CoA ligase (AMP-forming), EC 6.2.1.1, 6.2.1.17
   ATP + CoA + Propanoate ⇌ Diphosphate + AMP + Propanoyl-CoA  (system)
   Genes: EGW06876.1 or EGW02764.1 or EGW03218.1 or EGW03217.1
   Note: Included by getKEGGModelForOrganism (using HMMs)
Subsystem: beta-alanine biosynthesis II

1. delta2-isopentenyl-diphosphate:tRNA isopentenyltransferase, EC 2.5.1.75
   Dimethylallyl diphosphate + tRNA adenine ⇌ Diphosphate + tRNA containing 6-isopentenyladenosine  (system)
   Genes: EGV92584.1
   Note: Included by getKEGGModelForOrganism (using HMMs)
Subsystem: Zeatin biosynthesis

1. D-Glutamine amidohydrolase, EC 3.5.1.2, 3.5.1.35, 3.5.1.38
   H2O + D-Glutamine ⇌ Ammonia + D-Glutamate  (system)
   Genes: EGW12494.1
   Note: Included by getKEGGModelForOrganism (using HMMs)
2. D-glutamate hydro-lyase (cyclizing; 5-oxo-D-proline-forming), EC 4.2.1.48
   D-Glutamate ⇌ H2O + 5-Oxo-D-proline  (system)
   Genes: EGW10221.1
   Note: Included by getKEGGModelForOrganism (using HMMs)
Subsystem: D-Glutamine and D-glutamate metabolism

1. cis-Aconitate carboxy-lyase, EC 4.1.1.6
   cis-Aconitate ⇌ CO2 + Itaconate  (system)
   Genes: EGW02136.1
   Note: Included by getKEGGModelForOrganism (using HMMs)
Subsystem: C5-Branched dibasic acid metabolism

1. D-Ornithine:oxygen oxidoreductase (deaminating), EC 1.4.3.3
   H2O + Oxygen + D-Ornithine ⇌ Ammonia + Hydrogen peroxide + 5-Amino-2-oxopentanoic acid  (system)
   Genes: EGW10626.1
   Note: Included by getKEGGModelForOrganism (using HMMs)
2. D-Arginine:oxygen oxidoreductase (deaminating), EC 1.4.3.3
   H2O + Oxygen + D-Arginine ⇌ Ammonia + Hydrogen peroxide + 5-Guanidino-2-oxopentanoate  (system)
   Genes: EGW10626.1
   Note: Included by getKEGGModelForOrganism (using HMMs)
Subsystem: D-Arginine and D-ornithine metabolism

1. Propane-1,2-diol:NADP+ 1-oxidoreductase, EC 1.1.1.21
   NADP+ + Propane-1,2-diol ⇌ NADPH + H+ + Lactaldehyde  (system)
   Genes: EGV95094.1 or EGV94590.1 or EGV98808.1 or EGW14051.1 or EGV95095.1 or EGW14052.1 or EGW14053.1
   Note: Included by getKEGGModelForOrganism (using HMMs)
Subsystem: 1,2-propanediol biosynthesis from lactate (engineered)

1. (R)-2-hydroxybutane-1,2,4-tricarboxylate hydro-lyase, EC 4.2.1.114, 4.2.1.-
   (R)-2-Hydroxybutane-1,2,4-tricarboxylate ⇌ H2O + (Z)-But-1-ene-1,2,4-tricarboxylate  (system)
   Genes: EGW13953.1 or EGW09659.1
   Note: Included by getKEGGModelForOrganism (using HMMs)
2. MNXR113401
   (2R,3R)-3-Methylglutamyl-5-semialdehyde-N6-lysine ⇌ H2O + L-Pyrrolysine  (system)
   Note: Included by getKEGGModelForOrganism (using HMMs). Spontaneous reaction
Subsystem: Lysine biosynthesis

1. epsilon-Caprolactone lactonohydrolase, EC 3.1.1.17, 3.1.1.83
   H2O + epsilon-Caprolactone ⇌ 6-Hydroxyhexanoic acid  (system)
   Genes: EGV95617.1
   Note: Included by getKEGGModelForOrganism (using HMMs)
2. 6-Hydroxyhexanoate:NADP+ oxidoreductase, EC 1.1.1.2
   NADP+ + 6-Hydroxyhexanoic acid ⇌ NADPH + H+ + Adipate semialdehyde  (system)
   Genes: EGV95094.1 or EGV94590.1
   Note: Included by getKEGGModelForOrganism (using HMMs)
Subsystem: Caprolactam degradation

1. N1-acetylspermine:oxygen oxidoreductase (3-acetamidopropanal-forming), EC 1.5.3.13, 1.5.3.17
   H2O + Oxygen + N1-Acetylspermine ⇌ Hydrogen peroxide + Spermidine + 3-Acetamidopropanal  (system)
   Genes: EGW10075.1 or EGV92410.1 or EGW12223.1
   Note: Included by getKEGGModelForOrganism (using HMMs)
2. N1-acetylspermidine:oxygen oxidoreductase (3-acetamidopropanal-forming), EC 1.5.3.13, 1.5.3.17
   H2O + Oxygen + N1-Acetylspermidine ⇌ Hydrogen peroxide + Putrescine + 3-Acetamidopropanal  (system)
   Genes: EGW10075.1 or EGV92410.1 or EGW12223.1
   Note: Included by getKEGGModelForOrganism (using HMMs)
Subsystem: spermine and spermidine degradation I

1. MNXR95816, EC 3.5.1.4
   Ammonia + Acrylic acid ⇌ H2O + Acrylamide  (system)
   Genes: EGV94571.1
   Note: Included by getKEGGModelForOrganism (using HMMs)
Subsystem: Styrene degradation

1. MNXR192125, EC 4.2.1.17
   H2O + Crotonoyl-CoA ⇌ 3-Hydroxybutanoyl-CoA  (system)
   Genes: EGV95842.1 or EGV95900.1 or EGW10076.1
   Note: Included by getKEGGModelForOrganism (using HMMs)
Subsystem: unsaturated, even numbered fatty acid beta-oxidation

1. ADP:D-glucose 6-phosphotransferase, EC 2.7.1.147
   ADP + D-Glucose ⇌ AMP + D-Glucose 6-phosphate  (system)
   Genes: EGW02121.1
   Note: Included by getKEGGModelForOrganism (using HMMs)
Subsystem: glycolysis V (Pyrococcus)

1. squalene synthase, EC 2.5.1.21
   NADPH + H+ + 2 trans,trans-Farnesyl diphosphate ⇌ NADP+ + 2 Diphosphate + Squalene  (system)
   Genes: EGW10357.1
   Note: Included by getKEGGModelForOrganism (using HMMs)
Subsystem: superpathway of ergosterol biosynthesis I

1. sedoheptulose-7-phosphate:D-glyceraldehyde-3-phosphate glycolaldehydetransferase;, EC 2.2.1.1
   D-Ribose 5-phosphate + Aminofructose 6-phosphate ⇌ Sedoheptulose 7-phosphate + Iminoerythrose 4-phosphate  (system)
   Genes: EGV93795.1 or EGW00706.1
   Note: Included by getKEGGModelForOrganism (using HMMs)
Subsystem: Biosynthesis of ansamycins

1. 1-hydroxymethylnaphthalene:NAD+ oxidoreductase, EC 1.1.1.1
   NAD+ + 1-Hydroxymethylnaphthalene ⇌ NADH + H+ + 1-Naphthaldehyde  (system)
   Genes: EGW03289.1 or EGW12439.1
   Note: Included by getKEGGModelForOrganism (using HMMs)
2. (2-naphthyl)methanol:NAD+ oxidoreductase, EC 1.1.1.1
   NAD+ + (2-Naphthyl)methanol ⇌ NADH + H+ + 2-Naphthaldehyde  (system)
   Genes: EGW03289.1 or EGW12439.1
   Note: Included by getKEGGModelForOrganism (using HMMs)
Subsystem: Naphthalene degradation

1. cephalosporin C:oxygen oxidoreductase (deaminating), EC 1.4.3.3
   H2O + Oxygen + Cephalosporin C ⇌ Ammonia + Hydrogen peroxide + (7R)-7-(5-Carboxy-5-oxopentanoyl)aminocephalosporinate  (system)
   Genes: EGW10626.1
   Note: Included by getKEGGModelForOrganism (using HMMs)
Subsystem: Penicillin and cephalosporin biosynthesis

1. acetyl-CoA:2,4-diamino-6-nitrotoluene N-acetyltransferase, EC 2.3.1.5
   Acetyl-CoA + 2,4-Diamino-6-nitrotoluene ⇌ CoA + 4-Acetamido-2-amino-6-nitrotoluene  (system)
   Genes: EGW13872.1 or EGW13873.1
   Note: Included by getKEGGModelForOrganism (using HMMs)
2. MNXR111603
   Oxygen + 4 4-Hydroxylamino-2,6-dinitrotoluene → 4 H2O + 2 2,2',6,6'-Tetranitro-4,4'-azoxytoluene  (system)
   Note: Included by getKEGGModelForOrganism (using HMMs). Spontaneous reaction
Subsystem: Nitrotoluene degradation

1. 3-hydroxy-3-(4-methylpent-3-en-1-yl)glutaryl-CoA acetate-lyase (7-methyl-3-oxooct-6-enoyl-CoA-forming), EC 4.1.3.4, 4.1.3.26
   3-Hydroxy-3-(4-methylpent-3-en-1-yl)glutaryl-CoA ⇌ Acetate + 7-Methyl-3-oxo-6-octenoyl-CoA  (system)
   Genes: EGW04774.1
   Note: Included by getKEGGModelForOrganism (using HMMs)
2. 3-hydroxy-5-methylhex-4-enoyl-CoA:NAD+ oxidoreductase, EC 1.1.1.35
   NAD+ + 3-Hydroxy-5-methylhex-4-enoyl-CoA ⇌ NADH + H+ + 5-Methyl-3-oxo-4-hexenoyl-CoA  (system)
   Genes: EGW07349.1 or EGV91467.1
   Note: Included by getKEGGModelForOrganism (using HMMs)
Subsystem: Geraniol degradation

1. 5-fluoromuconolactone lactonohydrolase, EC 3.1.1.45
   H2O + 5-Fluoromuconolactone ⇌ 2-Maleylacetate + Hydrofluoric acid  (system)
   Genes: EGW05227.1
   Note: Included by getKEGGModelForOrganism (using HMMs)
2. 4-fluoromuconolactone lactonohydrolase, EC 3.1.1.45
   H2O + 4-Fluoromuconolactone ⇌ 2-Maleylacetate + Hydrofluoric acid  (system)
   Genes: EGW05227.1
   Note: Included by getKEGGModelForOrganism (using HMMs)
Subsystem: Fluorobenzoate degradation

1. beta-D-glucuronoside glucuronosohydrolase, EC 3.2.1.31
   H2O + Luteolin 7-O-[beta-D-glucuronosyl-(1->2)-beta-D-glucuronide]-4'-O-beta-D-glucuronide → D-Glucuronate + Luteolin 7-O-[beta-D-glucuronosyl-(1->2)-beta-D-glucuronide]  (system)
   Genes: EGW12667.1
   Note: Included by getKEGGModelForOrganism (using HMMs)
Subsystem: Flavone and flavonol biosynthesis

1. tetrahydrobiopterin:NADP+ oxidoreductase (6-pyruvoyltetrahydropterin-forming), EC 1.1.1.153
   2 NADP+ + Tetrahydrobiopterin ⇌ 2 NADPH + 2 H+ + 6-Pyruvoyltetrahydropterin  (system)
   Genes: EGW02924.1
   Note: Included by getKEGGModelForOrganism (using HMMs)
Subsystem: erythro-tetrahydrobiopterin biosynthesis I

1. Arachidonate 5-lipoxygenase, EC 1.13.11.34
   Oxygen + Arachidonate ⇌ H2O + Leukotriene A4  (system)
   Genes: EGV93801.1 or EGW04258.1
   Note: Included by getKEGGModelForOrganism (using HMMs)
Subsystem: lipoxin biosynthesis

1. 2-oxoglutarate:NAD+ 2-oxidoreductase (CoA-succinylating);, EC 1.2.1.105
   NAD+ + CoA + 2-Oxoglutarate ⇌ NADH + CO2 + H+ + Succinyl-CoA  (system)
   Genes: EGW08634.1 or EGV93120.1 or EGW02787.1 or EGW03280.1
   Note: Included by getKEGGModelForOrganism (using HMMs)
Subsystem: superpathway of cytosolic glycolysis (plants), pyruvate dehydrogenase and TCA cycle

1. homomethionine:2-oxo-acid aminotransferase, EC 2.6.1.-
   L-Amino acid + 2-Oxo-5-methylthiopentanoic acid ⇌ 2-Oxo acid + Homomethionine  (system)
   Genes: EGV97865.1 or EGW03977.1
   Note: Included by getKEGGModelForOrganism (using HMMs)
2. dihomomethionine:2-oxo-acid aminotransferase, EC 2.6.1.-
   L-Amino acid + 2-Oxo-6-methylthiohexanoic acid ⇌ 2-Oxo acid + Dihomomethionine  (system)
   Genes: EGV97865.1 or EGW03977.1
   Note: Included by getKEGGModelForOrganism (using HMMs)
Subsystem: Glucosinolate biosynthesis

1. dienelactone hydrolase, EC 3.1.1.45
   H2O + 3-Chloro-2-methyldienelactone ⇌ 3-Chloro-2-methylmaleylacetate  (system)
   Genes: EGW05227.1
   Note: Included by getKEGGModelForOrganism (using HMMs)
2. dienelactone hydrolase, EC 3.1.1.45
   H2O + 2-Chloro-5-methyl-cis-dienelactone ⇌ 2-Chloro-5-methylmaleylacetate  (system)
   Genes: EGW05227.1
   Note: Included by getKEGGModelForOrganism (using HMMs)
Subsystem: Toluene degradation

1. long-chain-primary-alcohol:NADP+ oxidoreductase (CoA-acylating), EC 1.2.1.84
   2 NADPH + 2 H+ + Long-chain acyl-CoA → 2 NADP+ + CoA + Primary alcohol  (system)
   Genes: EGW14513.1 or EGW04610.1
   Note: Included by getKEGGModelForOrganism (using HMMs)
Subsystem: Cutin, suberine and wax biosynthesis

1. 2,3-bisphospho-D-glycerate 3-phosphohydrolase, EC 3.1.3.80
   H2O + 2,3-Bisphospho-D-glycerate ⇌ Orthophosphate + 2-Phospho-D-glycerate  (system)
   Genes: EGW01190.1
   Note: Included by getKEGGModelForOrganism (using HMMs)
Subsystem: Rapoport-Luebering glycolytic shunt

1. ATP:molybdopterin adenylyltransferase, EC 2.7.7.75
   ATP + Molybdopterin ⇌ Diphosphate + Adenylated molybdopterin  (system)
   Genes: EGW02217.1
   Note: Included by getKEGGModelForOrganism (using HMMs)
2. adenylyl-molybdopterin:molybdate molybdate transferase (AMP-forming), EC 2.10.1.1
   Molybdate + Adenylated molybdopterin ⇌ H2O + AMP + Molybdoenzyme molybdenum cofactor  (system)
   Genes: EGW02217.1
   Note: Included by getKEGGModelForOrganism (using HMMs)
Subsystem: molybdenum cofactor biosynthesis

1. 6-phospho-D-gluconate:NAD+ 2-oxidoreductase (decarboxylating), EC 1.1.1.343, 1.1.1.351
   NAD+ + 6-Phospho-D-gluconate ⇌ NADH + CO2 + H+ + D-Ribulose 5-phosphate  (system)
   Genes: EGW08401.1
   Note: Included by getKEGGModelForOrganism (using HMMs)
Subsystem: heterolactic fermentation

1. versiconol acetate O-acetylhydrolase, EC 3.1.1.94
   H2O + Versiconol acetate ⇌ Acetate + Versiconol  (system)
   Genes: EGV98428.1
   Note: Included by getKEGGModelForOrganism (using HMMs)
2. versiconal-hemiacetal-acetate O-acetylhydrolase, EC 3.1.1.94
   H2O + Versiconal hemiacetal acetate ⇌ Acetate + Versiconal  (system)
   Genes: EGV98428.1
   Note: Included by getKEGGModelForOrganism (using HMMs)
Subsystem: Aflatoxin biosynthesis

1. MNXR100949, EC 2.6.1.7, 2.6.1.63
   4-(2-Aminophenyl)-2,4-dioxobutanoate ⇌ H2O + 4-Hydroxy-2-quinolinecarboxylic acid  (system)
   Note: Included by getKEGGModelForOrganism (using HMMs). Spontaneous reaction
2. MNXR108552, EC 2.6.1.7, 2.6.1.63
   4-(2-Amino-3-hydroxyphenyl)-2,4-dioxobutanoate → H2O + Xanthurenic acid  (system)
   Note: Included by getKEGGModelForOrganism (using HMMs). Spontaneous reaction
Subsystem: L-tryptophan degradation XI (mammalian, via kynurenine)

1. MNXR95851, EC 1.1.1.381
   CO2 + Aminoacetone ⇌ L-2-Amino-3-oxobutanoic acid  (system)
   Note: Included by getKEGGModelForOrganism (using HMMs). Spontaneous reaction
Subsystem: aminopropanol phosphate biosynthesis II

1. MNXR108976
   1,6,6-Trimethyl-2,7-dioxabicyclo[3.2.2]nonan-3-one ⇌ 4,5-Dihydro-5,5-dimethyl-4-(3-oxobutyl)furan-2(3H)-one  (system)
   Note: Included by getKEGGModelForOrganism (using HMMs). Spontaneous reaction
Subsystem: Monoterpenoid biosynthesis

1. MNXR110420
   Tetrangomycin ⇌ H2O + Tetrangulol  (system)
   Note: Included by getKEGGModelForOrganism (using HMMs). Spontaneous reaction
Subsystem: Biosynthesis of type II polyketide products

1. liquiritigenin,[reduced NADPH---hemoprotein reductase]:oxygen oxidoreductase (licodione-forming), EC 1.14.14.162
   Oxygen + [Reduced NADPH---hemoprotein reductase] + Liquiritigenin ⇌ H2O + Licodione + [Oxidized NADPH---hemoprotein reductase]  (system)
   Note: Included by getKEGGModelForOrganism (using HMMs). Spontaneous reaction
Subsystem: echinatin biosynthesis

1. 2-aminoacrylate aminohydrolase
   H2O + Dehydroalanine ⇌ Ammonia + Pyruvate  (system)
   Note: Included by getKEGGModelForOrganism (using HMMs). Spontaneous reaction
Subsystem: alliin metabolism

1. MNXR113283
   9alpha-Hydroxyandrosta-1,4-diene-3,17-dione ⇌ 3-Hydroxy-9,10-secoandrosta-1,3,5(10)-triene-9,17-dione  (system)
   Note: Included by getKEGGModelForOrganism (using HMMs). Spontaneous reaction
Subsystem: Steroid degradation

1. MNXR113407
   5-Oxo-1,2-campholide → [(1R)-2,2,3-Trimethyl-5-oxocyclopent-3-enyl]acetate  (system)
   Note: Included by getKEGGModelForOrganism (using HMMs). Spontaneous reaction
Subsystem: (+)-camphor degradation

1. MNXR113658
   Formaldehyde + Mycothiol ⇌ S-(Hydroxymethyl)mycothiol  (system)
   Note: Included by getKEGGModelForOrganism (using HMMs). Spontaneous reaction
Subsystem: methanol oxidation to carbon dioxide